output_pathwaytools_ec042 (PaulineGHG/aucomana): UDP-N-acetyl-D-glucosamine biosynthesis I
Organism: an organism or community that the file does not name
5 reactions and 4 genes.

- D-glucopyranose 6-phosphate <-> β-D-fructofuranose 6-phosphate in the cytosol. glucose-6-phosphate isomerase, encoded by EC042_4395.
- β-D-fructofuranose 6-phosphate + L-glutamine <-> D-glucosamine 6-phosphate + L-glutamate in the cytosol. glucosamine--fructose-6-phosphate aminotransferase, encoded by EC042_4115.
- D-glucosamine 6-phosphate <-> α-D-glucosamine 1-phosphate in the cytosol. phosphoglucosamine mutase, encoded by EC042_3467.
- acetyl-CoA + α-D-glucosamine 1-phosphate -> N-acetyl-α-D-glucosamine 1-phosphate + CoA + H+ in the cytosol. bifunctional protein GlmU [includes: UDP-N-acetylglucosamine pyrophosphorylase; glucosamine-1-phosphate N-acetyltransferase], encoded by EC042_4116.
- UTP + H+ + N-acetyl-α-D-glucosamine 1-phosphate -> UDP-N-acetyl-α-D-glucosamine + diphosphate in the cytosol. bifunctional protein GlmU [includes: UDP-N-acetylglucosamine pyrophosphorylase; glucosamine-1-phosphate N-acetyltransferase], encoded by EC042_4116.

Genes: EC042_4116, EC042_3467, EC042_4115, EC042_4395